One subsystem of RA8 (SystemsBioinformatics/pub-data), a genome-scale metabolic model of Pseudomonas putida KT2440: 4 reactions and 3 genes.

1. dTDP kinase, EC 2.7.4.6
   ATP + dTDP → ADP + dTTP  (system)
   Genes: PP_0849

2. CDP reductase, EC 1.17.4.1
   CDP + Red-Thioredoxin → dCDP + Ox-Thioredoxin + H2O  (system)
   Genes: PP_1179

3. dCDP kinase, EC 2.7.4.6
   ATP + dCDP → ADP + dCTP  (system)
   Genes: PP_0849

4. thymidylate synthase;dTMP synthase;5,10-methylenetetrahydrofolate:dUMP C-methyltransferase, EC 2.1.1.45
   dUMP + (-)CH2H4folate → DIHYDROFOLATE-GLU-N + dTMP  (system)
   Genes: PP_5141

Genes: PP_0849, PP_1179, PP_5141

Subsystem: pyrimidine deoxyribonucleotides de novo biosynthesis IV